sucrose degradation II (sucrose synthase) in Streptococcus vestibularis ATCC 49124
Subsystem of Generated by homology with MetaCyc database (JunGeng/Microbiota-D3), a genome-scale metabolic model of Streptococcus vestibularis ATCC 49124. It holds 4 reactions and 4 genes.

- alpha-D-glucopyranose 1-phosphate + H+ + UTP ⇌ UDP-alpha-D-glucose + diphosphate in the system. UTP-glucose-1-phosphate uridylyltransferase;UTP--glucose-1-phosphate uridylyltransferase;UDP-glucose pyrophosphorylase;UTPmdashglucose-1-phosphate uridylyltransferase;UTP:glucose-1-phosphate uridylyltransferase;UDP-galactose/glucose pyrophosphorylase;UDP-D-glucose pyrophosphorylase (EC 2.7.7.64, 2.7.7.9), encoded by WP_003095929.1. PMID 16829585. Rhea 19892; KEGG R00289.
- ATP + beta-D-fructofuranose → ADP + beta-D-fructofuranose 6-phosphate + H+ in the system. fructokinase;ATP:D-fructose 6-phosphotransferase;manno(fructo)kinase (EC 2.7.1.4), encoded by WP_003096052.1. Rhea 16126; KEGG R00760.
- D-glucose-6-phosphate ⇌ beta-D-fructofuranose 6-phosphate in the system. phosphohexose isomerase;phosphoglucose isomerase;glucose-6-phosphate isomerase;Glucose-6-phosphate isomerase;glucose 6-phosphate isomerase (EC 5.3.1.9), encoded by WP_003098105.1. Rhea 11819; KEGG R00771.
- alpha-D-glucopyranose 1-phosphate ⇌ D-glucose-6-phosphate in the system. phosphoglucomutase;alpha-phosphoglucomutase (EC 5.4.2.2), encoded by WP_003094572.1. Rhea 23539; KEGG R00959.

Genes: WP_003095929.1, WP_003096052.1, WP_003094572.1, WP_003098105.1